One subsystem of AGORA2 Escherichia coli P0304777 10, a genome-scale metabolic model of Escherichia coli P0304777 10, version 2.01: 577 reactions and 108 genes.

reaction | equation | compartment | EC | gene rule | PMID
Demand for ATP, Cytosolic | ATP + H2O -> ADP + H+ + phosphate | cytosol | - | - | -
DNA replication | -> DNA replication | cytosol | - | ECP030477710_RS07845 and (ECP030477710_RS22710 or ECP030477710_RS03425) and ECP030477710_RS22125 and ECP030477710_RS04390 and ECP030477710_RS14950 and ECP030477710_RS18710 and ECP030477710_RS08940 and ECP030477710_RS22140 and (ECP030477710_RS01510 or ECP030477710_RS00955 or ECP030477710_RS26230 or ECP030477710_RS24070 or ECP030477710_RS00015) and unknown genes and ECP030477710_RS05115 and unknown gene and ECP030477710_RS03050 and ECP030477710_RS22135 and unknown genes and ECP030477710_RS18620 and ECP030477710_RS23380 and ECP030477710_RS14105 and ECP030477710_RS18900 | -
Protein biosynthesis | -> Protein biosynthesis | cytosol | - | ECP030477710_RS00815 and ECP030477710_RS00725 and ECP030477710_RS21555 and ECP030477710_RS22145 and ECP030477710_RS00840 and ECP030477710_RS00850 and ECP030477710_RS14875 and ECP030477710_RS10910 and ECP030477710_RS11320 and ECP030477710_RS19735 and ECP030477710_RS00740 and ECP030477710_RS23620 and ECP030477710_RS00760 and (ECP030477710_RS03545 or ECP030477710_RS00750) and ECP030477710_RS16085 and ECP030477710_RS00845 and ECP030477710_RS06775 and ECP030477710_RS00780 and ECP030477710_RS00790 and ECP030477710_RS18895 and ECP030477710_RS16100 and ECP030477710_RS19440 and ECP030477710_RS00770 and ECP030477710_RS20080 and ECP030477710_RS00765 and ECP030477710_RS21140 and ECP030477710_RS00855 and ECP030477710_RS02220 and ECP030477710_RS23625 and unknown gene and ECP030477710_RS05125 and ECP030477710_RS02205 and ECP030477710_RS00795 and ECP030477710_RS19545 and ECP030477710_RS15455 and ECP030477710_RS02975 and ECP030477710_RS00860 and ECP030477710_RS00830 and ECP030477710_RS21145 and ECP030477710_RS24755 and ECP030477710_RS00835 and ECP030477710_RS25065 and ECP030477710_RS00745 and ECP030477710_RS11310 and ECP030477710_RS24740 and ECP030477710_RS00785 and ECP030477710_RS20085 and ECP030477710_RS03070 and ECP030477710_RS11305 and ECP030477710_RS06965 and ECP030477710_RS13475 and unknown gene and ECP030477710_RS23630 and ECP030477710_RS00800 and ECP030477710_RS21550 and ECP030477710_RS00805 and unknown gene and ECP030477710_RS00820 and ECP030477710_RS24750 and (ECP030477710_RS26565 or ECP030477710_RS00690) and ECP030477710_RS00775 and ECP030477710_RS19740 and unknown gene and ECP030477710_RS04635 and ECP030477710_RS11325 and ECP030477710_RS16590 and ECP030477710_RS00735 and ECP030477710_RS11335 and ECP030477710_RS00810 and ECP030477710_RS12135 and ECP030477710_RS19540 and ECP030477710_RS20300 and ECP030477710_RS12185 and ECP030477710_RS07795 and (ECP030477710_RS17780 or ECP030477710_RS24365) and (ECP030477710_RS03550 or ECP030477710_RS23385) and ECP030477710_RS00825 | -
RNA transcription | -> RNA transcription | cytosol | - | ECP030477710_RS23635 and unknown gene and ECP030477710_RS18850 and ECP030477710_RS00730 and ECP030477710_RS18905 and ECP030477710_RS23640 and ECP030477710_RS15735 and unknown gene and ECP030477710_RS19460 and unknown gene and ECP030477710_RS22150 and ECP030477710_RS16090 and ECP030477710_RS14560 | -
Boundary reactions, cytosol, leaves the system: 4-Hydroxy-benzyl alcohol; 5-deoxyribose; 5-Methylthio-D-ribose; S-Adenosyl-4-methylthio-2-oxobutanoate; glycolaldehyde; Hydroquinone; Sodium; Biotin; 5-Deoxyadenosine; glycine betaine; KDO(2)-lipid IV(A) with laurate; [ThiS protein].
Boundary reactions, cytosol, both ways: 4,5-dihydroxy-2,3-pentanedione; Produced biomass; Peptidoglycan polymer (n-1 subunits); 5,6-Dimethylbenzimidazole; Sulfur; Thiocarboxy-[ThiS protein].
Boundary reactions, extracellular space, both ways: 1,5-Diaminopentane; 1-hydroxy S-ibuprofen; 1-hydroxy S-ibuprofen-glucuronide; 1-OH-midazolam-glucuronide; 1-OH-midazolam; 2-Dehydro-3-deoxy-D-gluconate; 2-Demethylmenaquinone 8; 2-hydroxy-atorvastatin-acid / ortho-hydroxy-atorvastatin acid; 2-hydroxy-atorvastatin-acyl-glucuronide; 2-hydroxy-atorvastatin-lactone / ortho-hydroxy-atorvastatin lactone; 2-hydroxy-atorvastatin-lactone-glucuronide; 2-hydroxy-S-ibuprofen; 2-hydroxy S-ibuprofen-glucuronide; 2-Hydroxyphenylacetate; 2-Oxobutanoate; 2-Hydroxycarbamazepine; 2-Hydroxy Carbamazepine Glucuronide; 2-Hydroxymetronidazole; 2-Hydroxymetronidazole Glucuronide; (3,4-dihydroxyphenyl)acetate; 3-hydroxy S-ibuprofen; 3-hydroxy S-ibuprofen-glucuronide; 3-Hydroxyphenylacetate; 3-methoxy-acetaminophen; 3-Hydroxycarbamazepine; 3-Hydroxy Carbamazepine Glucuronide; 3-Hydroxydesloratadine; 3-Hydroxydesloratadine Glucuronide; 3-Hydroxy N-Desethylamiodarone (3-Hydroxy_MDEA) (M8); 3-Hydroxy N-Desethylamiodarone Glucuronide (3-Hydroxy_MDEA_Glc) (M15); 3-Hydroxymorphinan; 3-Hydroxymorphinan O-Glucuronide; 4-Aminobutanoate; 4-Aminobenzoate; 4-Dehydroxytempol; 4-Dehydroxytempol 1-O-Glucuronide; 4-OH-midazolam-glucuronide; 4-Hydroxydiclofenac; 4-Hydroxydiclofenac Glucuronide; 4-Hydroxybenzyl Ketoprofen; 4-Hydroxybenzyl Ketoprofen Glucuronide; 4-Hydroxy Levamisole (M1); 4-Hydroxy Levamisole Glucuronide; 4-Hydroxymethamphetamine; 4-Hydroxymethamphetamine Glucuronide; 4-Hydroxypropanolol; 4-Hydroxypropranolol Glucuronide; 4-Hydroxytriazolam; 4-Hydroxy Triazolam Glucuronide; 4-Hydroxyvoriconazole; 4-Hydroxyvoriconazole Glucuronide; 4-OH-midazolam; 5-Aminosalicylic Acid (Mesalamine); 5-Fluorouracil; 5-Methyltetrahydrofolate; 5-Hydroxy-Sulfapyridine; 5-Hydroxy-Sulfapyridine-O-Glucuronide; 5-hydroxy-fluvastatin; 5-hydroxy-fluvastatin-glucuronide; 6-beta-OH-gliclazide; 6-beta-OH-gliclazide-glucuronide; 6-hydroxy-fluvastatin; 6-hydroxy-fluvastatin-glucuronide; 7-Aminoclonazepam; 7-beta-OH-gliclazide; 7-beta-OH-gliclazide-glucuronide; 7-Dehydrochenodeoxycholate; 3alpha,12alpha-Dihydroxy-7-oxo-5beta-cholanate; 7-hydroxy-Efavirenz; 7-hydroxy-Efavirenz Glucuronide; 8,14-Dihydroxyefavirenz; 8,14-Dihydroxyefavirenz Glucuronide; 8-hydroxy-Efavirenz; 8-hydroxy-Efavirenz Glucuronide; chenodeoxycholate; L-cysteate(1-); N-Hydroxylated Phenacetin; N-Hydroxylated Phenacetin Glucuronide; R-6-Hydroxywarfarin; R-6-Hydroxywarfarin Glucuronate; R-7-Hydroxywarfarin; R-7-Hydroxy Warfarin Glucuronate; R-8-Hydroxywarfarin; R-8-Hydroxywarfarin Glucuronate; S-4-Hydroxywarfarin; S-4-Hydroxywarfarin Glucuronate; S-6-Hydroxywarfarin; S-6-Hydroxywarfarin Glucuronate; Acetate; N-Acetyl-5-Aminosalicylic Acid; Acetyl 4-Aminobenzoylglycine; Acetyl 4-Aminobenzoylglycine Glucuronide; Acetoacetate; Acetaldehyde; N-acetyl-D-glucosamine; N-Acetylisoniazid; acetaminophen/ paracetamol; Acetaminophen Glucuronide; Acetaminophen glucuronide; Adenosine; Adenosylcobalamin; 2-Oxoglutarate; D-alanine; L-alanine; L-alanyl-L-aspartate; L-alanyl-L-glutamine; L-alanyl-L-glutamate; L-alanylglycine; L-alanyl-L-histidine; L-alanyl-L-leucine; L-alanyl-L-threonine; Allantoin; 4-Hydroxyalprazolam; 4-Hydroxyalprazolam Glucuronide; Alpha-Hydroxyalprazolam; Alpha-Hydroxyalprazolam Glucuronide; Desmethylalfentanil (AM14); Desmethylalfentanil Glucuronide (AM14 Glucuronide); AM1c (cyclosporine); AM1c-glucuronide (cyclosporine); N-(4-Hydroxyphenyl)Propanamide (AM5); N-(4-Hydroxyphenyl)Propanamide Glucuronide (AM5 Glucuronide); Desmethylnoralfentanil (AM6); Desmethylnoralfentanil Glucuronide (AM6 Glucuronide); Amiodarone; Carboxylamiodarone (M12); Carboxylamiodarone Glucuronide (M19); Amiodarone Glucuronide (M16); 4-Aminobenzoylglycine; 4-Aminobenzoylglycine Glucuronide; Oxidation Product Of M3 M6; Amantadine M6 Glucuronide; 7-Amino Nitrozepam; L-arabinose; Arbutin; L-arginine; L-asparagine; arsenite; arsenate; L-aspartate; atorvastatin-acid; atorvastatin-acyl-glucuronide / G2; atorvastatin-ether-glucuronide -G1; atorvastatin-lactone; atorvastatin-lactone-ether-glucuronide / G3; (Bis-(P-Hydroxyphenyl)-Pyridyl-2-Methane; Bis-(P-Hydroxy-Phenyl)-Pyridyl-2-Methane Glucuronide; BILR 355; BILR M10; BILR M12.
Boundary reactions, extracellular space, both ways: BILR M14; BILR M15; BILR M16; BILR M7; Bosentan; Bosentan Glucuronide; Biotin; Butyrate; butanesulfonate; benzoate; Benzoic Acid Glucuronide; Benzamide; calcium(2+); S-carboxy ibuprofen; S-carboxy ibuprofen glucuronide; Cob(I)alamin; Cob(II)alamin; Carbamazepine; Carbamazepine Glucuronide; Cadmium; CD6168; CD6168 Glucuronide; cellobiose; L-cysteinylglycine; Chloramphenicol; Chloramphenicol 3-Glucuronide; Choline; Cholate; Citrate; Chloride; Celecoxib; Carboxycelecoxib; Carboxycelecoxib Glucuronide; Celecoxib Glucuronide; Clopidogrel Carboxylic Acid; Clopidogrel Acyl-Beta-D-Glucuronide; Carbon dioxide; Co2+; L-Carnitine; cerivastatin-M1; cerivastatin-M23; cytosine; crotonobetaine; Cu2+; cerivastatin-M1-glucuronide; cerivastatin-M23-glucuronide; Cyanate; Cytidine; Clonazepam; Deaminated Amiodarone (M5); Deaminated Amiodarone Glucuronide (M14); 2-deoxyadenosine; Diclofenac; Diclofenac Acyl Glucuronide; Deoxycytidine; Di-N-Desethylamiodarone (DDEA); Di-N-Desethylamiodarone Glucuronide Conjugate (DDEA_Glc); Desmethylastemizole; Desmethylastemozole Glucuronide; Gemcitabine; 2,2-Difluorodeoxyuridine; Deoxyguanosine; 5,6-Dihydro-5-fluorouracil; 2,3-dihydroxicinnamic acid; 3-(2,3-Dihydroxyphenyl)propanoate; Digoxin; Digoxin 16-Glucuronide; Deoxyinosine; Deleobuvir; Deleobuvir Glucuronide; Dimethylamine; Dimethyl sulfide; Dimethyl sulfoxide; 5-O-Desmethyl Donepezil; 6-O-Desmethyldonepezil; Donepezil Metabolite M11; Donepezil Metabolite M12; Donepezil Metabolite M13; Donepezil Metabolite M14; Donepezil Metabolite M9; Etravarine Dihydroxylated (M4, M5, M6); Etravarine Dihydroxylated Glucuronide; Dihydroxyvoriconazole; Dihydroxyvoriconazole Glucuronide; 2-deoxy-D-ribose; Deoxyuridine; Dextrorphan; Dextrorphan O-Glucuronide; Efavirenz; Efavirenz Glucuronide; Eltrombopag; Eltrombopag Glucuronide (M2); Eltrombopag M3 (Glucuronide Conjugate); Eltrombopag M4 (Glucuronide Conjugate); Estradiol c; 17beta-estradiol 3-glucosiduronic acid; Estriol c; 16-Glucuronide-estriol; Estrone cytosol; estrone 3-glucosiduronic acid; Ethanolamine; ethanesulfonate; Ethanol; Ezetimibe; Ezetimibe Glucuronide; formaldehyde; 5-Fluorocytosine; Fe2+; Fe3+; Ferrichrome; Folate; Formate; D-Fructose; D-Fructuronate; L-Fucose 1-phosphate; Fumarate; fluvastatin; fluvstatin-glucuronide; des-isopropyl-dihydro-fluvastatin-tetranor; des-isopropyl-dihydro-fluvastatin-tetranor-glucuronide; D-Glucose 6-phosphate; D-Galactose; D-Galactarate; D-Galactonate; galactitol; D-Galacturonate; D-Glucosamine; gamma-butyrobetaine; glucuronide-conjugate of 3-methoxy-acetaminophen; D-glucose; D-gluconate; D-glucarate(2-); D-glucuronate; L-glutamine; Galantamine; Galantamine Glucuronide; L-glutamate; Glycine; Glycyl-L-asparagine; Glycyl-L-aspartate; glycine betaine; Glycerol; Glycerol 3-phosphate; glycolate; Gly-Cys; Glycyl-L-glutamine; Glycyl-L-glutamate; Glycylleucine; Glycyl-L-methionine; Glycylphenylalanine.
Boundary reactions, extracellular space, both ways: Glycylproline; Glycyl-L-tyrosine; Gemfibrozil; Gemfibrozil 1-O-Beta-Glucuronide; Gemfibrozil M1 (4-Ring Hydroxylated Metabolite); Gemfibrozil M2 (Benzyl Alcohol Metabolite); Gemfibrozil M3 (Benzoic Acid Metabolite); M3 Glucuronide; M2 Glucuronide; M1 Glucuronide; Guanosine; glucuronide-thiomethyl-acetaminophen conjugate; proton; Hydrogen; Water; Hexadecanoate (n-C16:0); hexanesulfonate; Hg2+; L-histidine; Hesperetin; Hesperetin 3,7-Diglucuronide; Hesperetin 3-O-Glucuronide (Aglycone Of Hesperidin); Hesperetin 3-O-Sulfate; Hesperetin 3-O-Glucuronide 7-Sulfate; Hesperetin 7-O-Glucuronide (Aglycone Of Hesperidin); Hesperetin 7-O-Sulfate; Hesperetin 7-O-Glucuronide 3-Sulfate; Hypoxanthine; ibuprofen-S; ibuprofen acyl glucuronide; L-Idonate; L-isoleucine; Indomethacin; Indomethacin Glucuronide; indole-3-acetate; Indole; Inosine; Indinavir; Indanyl Glucuronide M1; Isethionic acid; Isoniazid; Isosorbide 5-Mononitrate; Isosorbide 5-Mononitrate 2-Beta-D-Glucuronide; potassium; Ketoprofen (2-(3-Benzoylphenyl)Propionic Acid); Ketoprofen Glucuronide; D-lactate; L-lactate; Lactulose; Lactose; L-leucine; Losartan-E3174/ losartan-M6; Losartan; Losartan-N1-glucuronide; Losartan-M4 (glucuronide derivative); Losartan-N2-glucuronide / Losartan-M7; L-lysine; L-malate; Maltose; Maltohexaose; maltotriose; D-Mannose; D-Mannose 6-phosphate; mannotriose (beta-1,4); Midazolam; Midazolam Glucuronide; Midazolam-Glucuronide; Melibiose; methanol; D-Methionine; L-methionine; L-methionyl-L-alanine; L-methionine-R-sulfoxide; L-Methionine Sulfoxide; magnesium; Misonidazole; Misonidazole Glucuronide; Mn2+; D-Mannitol; 3-(n-Morpholino)Propanesulfonic Acid; Menaquinone 7; Menaquinone 8; Morphine; Morphine 3-Glucuronide; Morphine 6-Glucuronide; methanesulfonate; Metronidazole; Metronidazole Beta-D-Glucuronide; Sodium; Nicotinate; Nicotinamide; Nitrosochloramphenicol; Ammonium; NMN; Nitrite; Nitrate; Nisoldipine (M5); Nisoldipine (M5) Glucuronide; Norverapamil; Norverapamil Glucuronide; Nitrazepam, Benzalin, Neozepam; O2; octadecanoate (n-C18:0); O-Desmethylepigalantamine; O-Desmethylepigalantamine Glucuronide; O-Desmethylgalantamine; O-Desmethylgalantamine Glucuronide; Etravarine Monohydroxylated (M1, M2, M3); Etravarine Monohydroxylated Glucuronide (M7); P-Hydroxyphenobarbital; Phenobarbital O-Glucuronide; Ornithine; phenylacetate; Lead; p-Cresol; L-phenylalanine; Protoheme; p-hydroxyphenylpropionic acid; 3-(3-Hydroxyphenyl)Propionate Glucuronide; Phenacetin Glucuronide; hydrogenphosphate; Pimelate; (R)-Pantothenate; Propionate; Diphosphate; Phenylpropanoate; L-proline; Probenecid; Probenecid Acyl Beta-D-Glucuronide; Prontosil; Prontosil Glucuronide; Propranolol; Propranolol Glucuronide; Paroxetine Mi; Paroxetine Mii; Paroxetine Mii Glucuronide; Paroxetine Mi Glucuronide; Putrescine; pitavastatin; pitavastatin-glucuronide; pravastatin; pravastatin glucuronide; Pyridoxamine; Pyridoxal; Pyridoxine; Ubiquinone-8; R406; Lactam N-Glucuronide Of R406; R529; Glucuronide R529.
Boundary reactions, extracellular space, both ways: R788 (Fostamatinib); Regorafenib; regorafenib-N-ß-glucuronide; Repaglinide; Repaglinide Acyl-Beta-D-Glucuronide; D-ribose; Riboflavin; L-Rhamnose; SKF 104557 (N-Despropyl Ropinirole); SKF 104557 Carbamyl Glucuronide; SKF 96990; SKF 96990 Glucuronide; Hydroxy Ropinirole; SKF 89124 Glucuronide; rosuvastatin; rosuvastatin-glucuronide; Salicin; Sb-611855 (Intermediate Of M3); Sb_Y (Intermediate Of M4); D-glucitol; SCH 488128; SCH 57871; SCH 57871 Glucuronide; selenate; selenite; D-serine; L-serine; Nw 1689 (N-Dealkylated Safinamide); Nw 1689 Acyl Glucuronide; Sulfathiazole; Sulfathiazole Glucuronide; simvastatin-acyl-glucuronide; 2-Sulfamoylacetylphenol; 2-Sulfamoylacetylphenol Glucuronide; simvastatin dihydroxy acid form; SN-38; SN38 glucuronide; sulfate; Spermidine; Sulfinpyrazone; Sulfinpyrazone Glucuronide; Sulfinpyrazone Sulfone; Sulfinpyrazone Sulfone Glucuronide; Sitagliptin; Sitagliptin M3 (Ether Glucuronide Conjugate Of A Hydroxylated Derivative); Sitagliptin M4 (N-Carbomyl Glucuronide Conjugate); Succinate; Sucrose; sulfoacetate; D-Tagaturonate; N-(2-Methyl-3-Chlorophenyl)-Anthranilic Acid; Taurine; Troglitazone; Troglitazone Glucuronide; 5,6,7,8-Tetrahydrofolate; Thiamin; L-threonine; thiomethyl-sulphoxide-conjugate-acetaminophen; Thymidine; Tolfenamic Acid; Tolfenamic Acid 1A; Tolfenamic Acid 1B; Tolfenamic Acid 1X; Tolfenamic Acid 2; Tolfenamic Acid 2A; Tolfenamic Acid 3; Tolfenamic Acid 4; N-(2-Hydroxymethyl-3-Chlorophenyl)-Anthranilic Acid; N-(2-Hydroxymethyl-3-Chloro-4-Hydroxyphenyl)-Anthranilic Acid; N-(2-Formyl-3-Chlorophenyl) Anthranilic Acid; N-(2-Methyl-3- Chloro-4-Hydroxyphenyl)-Anthranilic Acid; Tolfenamic Acid M4A; N-(2-Methyl-3-Chloro-5-Hydroxyphenyl)-Anthranilic Acid; Tolfenamic Acid M5A; Tolfenamic Acid M5B; N-(2-Carboxy-3-Chlorophenyl)-Anthranilic Acid; N-(2-Methyl-3-Chloro-4-Metoxyphenyl)-Anthranilic Acid; Telmisartan; Telmisartan Glucuronide; trimethylamine; thiomethyl-conjugate-acetaminophen; Trimethylamine N-oxide; Tolcapone; Tolcapone N-Acetyl Amino Metabolite; Tolcapone N-Acetyl Amino Glucuronide; Tolcapone Amine Derivative; Tolcapone Amine Glucuronide; Tolcapone 3-Beta-D-Glucuronide; Tempol 1-O-Glucuronide And 4-O-Glucoside; Tempol 4-O-Glucoside; Tempol 4-O-Glucuronide; Tempol Hydroxylamine; Trehalose; L-tryptophan; thiomethyl-sulphoxide-acetaminophen-glucuronide; thiosulfate(2-); tetradecanoate (n-C14:0); L-tyrosine; uracil; Uridine; L-valine; Xanthine; xanthosine; aldehydo-D-xylose; Zinc.

Subsystem: Exchange/demand reaction